One subsystem of 1407462.3 (emmamglass/Bacterial_Pathogens_GENRE_Database), a genome-scale metabolic model of Helicobacter pylori BM012A: 15 reactions and 10 genes.
The model file names no subsystems; reactions are grouped by the subsystem or pathway that their identifiers have in BiGG, VMH, KEGG or MetaCyc, so a group may be only a fragment of its pathway.
The model names genes by KEGG entries, such as hmr:Hipma_0927. These are probably homologs, not this organism's own genes.

reaction | equation | compartment | EC | gene rule | PMID
Phosphatidylcholine phosphatidohydrolase | Lecithin + H2O <=> Choline + H+ + 1,2-diacyl-sn-glycerol 3-phosphate | cytosol | 3.1.4.4 | hmr:Hipma_0927 | -
Phosphatidylethanolamine phosphatidohydrolase | Phosphatidylethanolamine + H2O <=> 1,2-diacyl-sn-glycerol 3-phosphate + H+ + Aminoethanol | cytosol | 3.1.4.4 | hmr:Hipma_0927 | -
CDPdiacylglycerol phosphatidylhydrolase | CDP-diacylglycerol + H2O <=> CMP + 2 H+ + 1,2-diacyl-sn-glycerol 3-phosphate | cytosol | 3.6.1.26 | heb:U063_1174 | -
CTP:phosphatidate cytidyltransferase | CTP + 1,2-diacyl-sn-glycerol 3-phosphate <=> PPi + CDP-diacylglycerol | cytosol | 2.7.7.41 | heb:U063_0556 | -
CDPdiacylglycerol:sn-glycerol-3-phosphate 3-phosphatidyltransferase | Glycerol-3-phosphate + CDP-diacylglycerol <=> CMP + H+ + Phosphatidylglycerophosphate | cytosol | 2.7.8.5 | heb:U063_1221 | -
Phosphatidylglycerophosphate phosphohydrolase | Phosphatidylglycerophosphate + H2O <=> Phosphate + Phosphatidylglycerol | cytosol | 3.1.3.27 | heb:U063_1041 | -
cardiolipin synthase | 2 Phosphatidylglycerol <=> Glycerol + Cardiolipin | cytosol | 2.7.8.- | fnk:E1750_05035 | -
Phosphatidylcholine 2-acylhydrolase | H2O + Lecithin <=> Fatty acid + H+ + 2-Lysolecithin | cytosol | 3.1.1.4 | heb:U063_0807 | -
Phosphatidylcholine 1-acylhydrolase | H2O + Lecithin <=> 3-Lysolecithin + H+ + Fatty acid | cytosol | 3.1.1.32 | heb:U063_0807 | -
Phosphatidylserine 1-acylhydrolase | ps_BS + H2O <=> 2-Acyl-sn-glycero-3-phosphoserine + Carboxylic acid + H+ | cytosol | 3.1.1.32 | heb:U063_0807 | -
Phosphatidylethanolamine 2-acylhydrolase | H2O + Phosphatidylethanolamine <=> L-2-Lysophosphatidylethanolamine + Carboxylic acid + H+ | cytosol | 3.1.1.4 | heb:U063_0807 | -
Phosphatidylethanolamine 1-acylhydrolase | H2O + Phosphatidylethanolamine <=> L-1-Lysophosphatidylethanolamine + Carboxylic acid + H+ | cytosol | 3.1.1.32 | heb:U063_0807 | -
1.1.1.8-RXN | NAD + Glycerol-3-phosphate <=> NADH + H+ + Glycerone-phosphate | cytosol | 1.1.1.8, 1.1.1.94 | hpg:HPG27_909 | -
Glycerol-3-Phosphate Dehydrogenase (Nad(P)+)-(Nadp) | NADP + Glycerol-3-phosphate <=> NADPH + H+ + Glycerone-phosphate | cytosol | 1.1.1.94 | hpg:HPG27_909 | -
Phsophatidyl-L-serine carboxy-lyase | H+ + ps_BS <=> CO2 + Phosphatidylethanolamine | cytosol | 4.1.1.65 | heb:U063_0065 or lbj:LBJ_1632 | -

Genes: hmr:Hipma_0927, heb:U063_1041, heb:U063_0807, fnk:E1750_05035, heb:U063_1174, heb:U063_1221, heb:U063_0556, hpg:HPG27_909, heb:U063_0065, lbj:LBJ_1632

Subsystem: Glycerophospholipid metabolism